A KEGG organism pathway
Organism: Microvirga sp. 17 mud 1-3 (Prokaryotes > Bacteria > Alphaproteobacteria > Microvirga)
Genes are placed on KEGG's reference pathway by orthology. The organism may not use every step.

Reaction sequence 1:
Step 1: UMP <=> UDP. ATP + UMP <=> ADP + UDP (R00158, EC 2.7.4.22). Catalysed by uridylate kinase: C4E04_09385.
Step 2: UDP <=> UTP. ATP + UDP <=> ADP + UTP (R00156, EC 2.7.4.6). Catalysed by nucleoside-diphosphate kinase: C4E04_12510.
Step 3: UTP => CTP. ATP + UTP + Ammonia <=> ADP + Orthophosphate + CTP (R00571, EC 6.3.4.2). Catalysed by CTP synthase: C4E04_09940. Alternatively: ATP + UTP + L-Glutamine + H2O <=> ADP + Orthophosphate + CTP + L-Glutamate (R00573, EC 6.3.4.2). Catalysed by CTP synthase: C4E04_09940.
Step 4: CTP <=> CDP. ATP + CDP <=> ADP + CTP (R00570, EC 2.7.4.6). Catalysed by nucleoside-diphosphate kinase: C4E04_12510.

Reaction sequence 2:
Step 1: Pantothenate => D-4'-Phosphopantothenate. ATP + Pantothenate <=> ADP + D-4'-Phosphopantothenate (R03018, EC 2.7.1.33). Catalysed by type I pantothenate kinase: C4E04_20555.
Step 2: D-4'-Phosphopantothenate => (R)-4'-Phosphopantothenoyl-L-cysteine. CTP + D-4'-Phosphopantothenate + L-Cysteine <=> CMP + Diphosphate + (R)-4'-Phosphopantothenoyl-L-cysteine (R04231, EC 6.3.2.5). Catalysed by phosphopantothenoylcysteine decarboxylase / phosphopantothenate---cysteine ligase: coaBC (C4E04_01565).
Step 3: (R)-4'-Phosphopantothenoyl-L-cysteine => Pantetheine 4'-phosphate. (R)-4'-Phosphopantothenoyl-L-cysteine <=> Pantetheine 4'-phosphate + CO2 (R03269, EC 4.1.1.36). Catalysed by phosphopantothenoylcysteine decarboxylase / phosphopantothenate---cysteine ligase: coaBC.
Step 4: Pantetheine 4'-phosphate => Dephospho-CoA. ATP + Pantetheine 4'-phosphate <=> Diphosphate + Dephospho-CoA (R03035, EC 2.7.7.3). Catalysed by pantetheine-phosphate adenylyltransferase: C4E04_12040.
Step 5: Dephospho-CoA => CoA. ATP + Dephospho-CoA <=> ADP + CoA (R00130, EC 2.7.1.24). Catalysed by dephospho-CoA kinase: C4E04_20485.

Reaction sequence 3:
Step 1: GTP => (8S)-3',8-Cyclo-7,8-dihydroguanosine 5'-triphosphate. GTP + S-Adenosyl-L-methionine + Reduced acceptor <=> (8S)-3',8-Cyclo-7,8-dihydroguanosine 5'-triphosphate + 5'-Deoxyadenosine + L-Methionine + Acceptor (R09394, EC 4.1.99.22). Catalysed by GTP 3',8-cyclase: C4E04_05485.
Step 2: (8S)-3',8-Cyclo-7,8-dihydroguanosine 5'-triphosphate => Precursor Z. (8S)-3',8-Cyclo-7,8-dihydroguanosine 5'-triphosphate + H2O <=> Precursor Z + Diphosphate (R11372, EC 4.6.1.17). Catalysed by cyclic pyranopterin monophosphate synthase: moaC (C4E04_09900).
Step 3: Precursor Z => Molybdopterin. Precursor Z + 2 Thiocarboxy-[sulfur-carrier protein] <=> Molybdopterin + 2 Sulfur-carrier protein (R09395, EC 2.8.1.12). Catalysed by molybdopterin synthase catalytic subunit: C4E04_05175.
Step 4: Molybdopterin => Adenylated molybdopterin. ATP + Molybdopterin <=> Diphosphate + Adenylated molybdopterin (R09726, EC 2.7.7.75). Catalysed by molybdopterin adenylyltransferase: moaB (C4E04_05720).
Step 5: Adenylated molybdopterin => Molybdoenzyme molybdenum cofactor. Adenylated molybdopterin + Molybdate <=> Molybdoenzyme molybdenum cofactor + AMP + H2O (R09735, EC 2.10.1.1). Catalysed by molybdopterin molybdotransferase: C4E04_09895.

Reaction sequence 4:
Step 1: IMP => N6-(1,2-Dicarboxyethyl)-AMP. GTP + IMP + L-Aspartate <=> GDP + Orthophosphate + N6-(1,2-Dicarboxyethyl)-AMP (R01135, EC 6.3.4.4). Catalysed by adenylosuccinate synthase: C4E04_17030.
Step 2: N6-(1,2-Dicarboxyethyl)-AMP => AMP. N6-(1,2-Dicarboxyethyl)-AMP <=> Fumarate + AMP (R01083, EC 4.3.2.2). Catalysed by adenylosuccinate lyase: C4E04_10770.
Step 3: AMP => ADP. ATP + AMP <=> 2 ADP (R00127, EC 2.7.4.3). Catalysed by adenylate kinase: C4E04_08095.
Step 4: ADP => ATP. ATP + NDP <=> ADP + Nucleoside triphosphate (R00331, EC 2.7.4.6). Catalysed by nucleoside-diphosphate kinase: C4E04_12510.

Reaction sequence 5:
Step 1: Octanoyl-[acp] => [Lipoyl-carrier protein E2]-N6-octanoyl-L-lysine. Octanoyl-[acp] + Lipoyl-carrier protein E2 <=> [Lipoyl-carrier protein E2]-N6-octanoyl-L-lysine + Acyl-carrier protein (R12427, EC 2.3.1.181). Catalysed by lipoyl(octanoyl) transferase: C4E04_08295.
Step 2: [Lipoyl-carrier protein E2]-N6-octanoyl-L-lysine => Enzyme N6-(dihydrolipoyl)lysine. [Lipoyl-carrier protein E2]-N6-octanoyl-L-lysine + [Fe-S] cluster scaffold protein carrying a [4Fe-4S]2+ cluster + 2 S-Adenosyl-L-methionine + 2 Reduced [2Fe-2S] ferredoxin + 8 H+ <=> Enzyme N6-(dihydrolipoyl)lysine + [Fe-S] cluster scaffold protein + 2 Hydrogen sulfide + 4 Fe2+ + 2 L-Methionine + 2 5'-Deoxyadenosine + 2 Oxidized [2Fe-2S] ferredoxin (R12423, EC 2.8.1.8). Catalysed by lipoyl synthase: lipA (C4E04_10650).
Step 3: From the substrate of step 1: Octanoyl-[acp] => [Glycine cleavage system H]-N6-octanoyl-L-lysine. Octanoyl-[acp] + Glycine cleavage system H <=> [Glycine cleavage system H]-N6-octanoyl-L-lysine + Acyl-carrier protein (R12428, EC 2.3.1.181). Catalysed by lipoyl(octanoyl) transferase: C4E04_08295.
Step 4: [Glycine cleavage system H]-N6-octanoyl-L-lysine => Dihydrolipoylprotein. [Glycine cleavage system H]-N6-octanoyl-L-lysine + [Fe-S] cluster scaffold protein carrying a [4Fe-4S]2+ cluster + 2 S-Adenosyl-L-methionine + 2 Reduced [2Fe-2S] ferredoxin + 8 H+ <=> Dihydrolipoylprotein + [Fe-S] cluster scaffold protein + 2 Hydrogen sulfide + 4 Fe2+ + 2 L-Methionine + 2 5'-Deoxyadenosine + 2 Oxidized [2Fe-2S] ferredoxin (R12424, EC 2.8.1.8). Catalysed by lipoyl synthase: lipA.

Reaction sequence 6:
Step 1: L-Glutamate => gamma-L-Glutamyl-L-cysteine. ATP + L-Glutamate + L-Cysteine <=> ADP + Orthophosphate + gamma-L-Glutamyl-L-cysteine (R00894, EC 6.3.2.2). Catalysed by glutamate---cysteine ligase: C4E04_15135.
Step 2: gamma-L-Glutamyl-L-cysteine => Glutathione. ATP + gamma-L-Glutamyl-L-cysteine + Glycine <=> ADP + Orthophosphate + Glutathione (R00497, EC 6.3.2.3). Catalysed by glutathione synthase: C4E04_03840.

Reaction sequence 7 (genes listed for only part of it):
Step 1: L-Glutamate => L-Glutamyl-tRNA(Glu). tRNA(Glu) + L-Glutamate + ATP <=> L-Glutamyl-tRNA(Glu) + Diphosphate + AMP (R05578, EC 6.1.1.17). Catalysed by glutamyl-tRNA synthetase: C4E04_09880, C4E04_13220.
Step 2: L-Glutamyl-tRNA(Glu) => (S)-4-Amino-5-oxopentanoate. Reaction R04109. No gene is listed for this step.
Step 3: (S)-4-Amino-5-oxopentanoate => 5-Aminolevulinate. 5-Aminolevulinate <=> (S)-4-Amino-5-oxopentanoate (R02272, EC 5.4.3.8). Catalysed by glutamate-1-semialdehyde 2,1-aminomutase: C4E04_11305.
Step 4: 5-Aminolevulinate => Porphobilinogen. 2 5-Aminolevulinate <=> Porphobilinogen + 2 H2O (R00036, EC 4.2.1.24). Catalysed by porphobilinogen synthase: C4E04_09615.
Step 5: Porphobilinogen => Hydroxymethylbilane. 4 Porphobilinogen + H2O <=> Hydroxymethylbilane + 4 Ammonia (R00084, EC 2.5.1.61). Catalysed by hydroxymethylbilane synthase: C4E04_01780.
Step 6: Hydroxymethylbilane => Uroporphyrinogen III. Hydroxymethylbilane <=> Uroporphyrinogen III + H2O (R03165, EC 4.2.1.75). Catalysed by uroporphyrinogen-III synthase: C4E04_00810, C4E04_01785.
Step 7: Uroporphyrinogen III => Coproporphyrinogen III. Uroporphyrinogen III <=> Coproporphyrinogen III + 4 CO2 (R03197, EC 4.1.1.37). Catalysed by uroporphyrinogen decarboxylase: C4E04_20505.
Step 8: Coproporphyrinogen III => Protoporphyrinogen IX. Coproporphyrinogen III + Oxygen <=> Protoporphyrinogen IX + 2 CO2 + 2 H2O (R03220, EC 1.3.3.3). Catalysed by coproporphyrinogen III oxidase: C4E04_05060. Alternatively: Coproporphyrinogen III + 2 S-Adenosyl-L-methionine <=> Protoporphyrinogen IX + 2 CO2 + 2 L-Methionine + 2 5'-Deoxyadenosine (R06895, EC 1.3.98.3). Catalysed by oxygen-independent coproporphyrinogen III oxidase: hemN (C4E04_00610), hemN (C4E04_16410).
Step 9: Protoporphyrinogen IX => Protoporphyrin. Protoporphyrinogen IX + 3 Acceptor <=> Protoporphyrin + 3 Reduced acceptor (R12605, EC 1.3.99.-). Catalysed by protoporphyrinogen IX oxidase: hemJ (C4E04_20510).
Step 10: Protoporphyrin => Heme. Protoporphyrin + Fe2+ <=> Heme + 2 H+ (R00310, EC 4.98.1.1). Catalysed by protoporphyrin/coproporphyrin ferrochelatase: C4E04_17535.

Reaction sequence 8 (genes listed for only part of it):
Step 1: Cob(II)yrinate a,c diamide => Adenosyl cobyrinate a,c diamide. 2 ATP + 2 Cob(II)yrinate a,c diamide + [Reduced NADPH---hemoprotein reductase] <=> 2 Triphosphate + 2 Adenosyl cobyrinate a,c diamide + [Oxidized NADPH---hemoprotein reductase] (R12184, EC 2.5.1.17). Catalysed by cob(I)alamin adenosyltransferase: C4E04_18175.
Step 2: Adenosyl cobyrinate a,c diamide => Adenosyl cobyrinate hexaamide. Adenosyl cobyrinate a,c diamide + 4 L-Glutamine + 4 ATP + 4 H2O <=> Adenosyl cobyrinate hexaamide + 4 L-Glutamate + 4 Orthophosphate + 4 ADP (R05225, EC 6.3.5.10). Catalysed by adenosylcobyric acid synthase: C4E04_16905.
Step 3: Adenosyl cobyrinate hexaamide => Adenosyl cobinamide. ATP + Adenosyl cobyrinate hexaamide + (R)-1-Aminopropan-2-ol <=> ADP + Orthophosphate + Adenosyl cobinamide (R07302, EC 6.3.1.10). Catalysed by cobalamin biosynthesis protein CobC: C4E04_16925; adenosylcobinamide-phosphate synthase: cobD (C4E04_16920).
Step 4: Adenosyl cobinamide => Adenosyl cobinamide phosphate. Adenosyl cobinamide + ATP <=> Adenosyl cobinamide phosphate + ADP (R05221, EC 2.7.1.156). Catalysed by adenosylcobinamide kinase / adenosylcobinamide-phosphate guanylyltransferase: C4E04_16900. Alternatively: Adenosyl cobinamide + GTP <=> Adenosyl cobinamide phosphate + GDP (R06558, EC 2.7.1.156). Catalysed by adenosylcobinamide kinase / adenosylcobinamide-phosphate guanylyltransferase: C4E04_16900.
Alternative to steps 3-4: Adenosyl cobyrinate hexaamide => Adenosyl cobinamide phosphate. Adenosyl cobyrinate hexaamide + D-1-Aminopropan-2-ol O-phosphate + ATP <=> Adenosyl cobinamide phosphate + ADP + Orthophosphate (R06529, EC 6.3.1.10). Catalysed by cobalamin biosynthesis protein CobC: C4E04_16925; adenosylcobinamide-phosphate synthase: cobD.
Step 5: Adenosyl cobinamide phosphate => Adenosine-GDP-cobinamide. Adenosyl cobinamide phosphate + GTP <=> Adenosine-GDP-cobinamide + Diphosphate (R05222, EC 2.7.7.62). Catalysed by adenosylcobinamide kinase / adenosylcobinamide-phosphate guanylyltransferase: C4E04_16900.
Step 6: New starting compound: Dimethylbenzimidazole => N1-(5-Phospho-alpha-D-ribosyl)-5,6-dimethylbenzimidazole. Nicotinate D-ribonucleotide + Dimethylbenzimidazole <=> Nicotinate + N1-(5-Phospho-alpha-D-ribosyl)-5,6-dimethylbenzimidazole + H+ (R04148, EC 2.4.2.21). Catalysed by nicotinate-nucleotide--dimethylbenzimidazole phosphoribosyltransferase: cobT (C4E04_13925).
Step 7: N1-(5-Phospho-alpha-D-ribosyl)-5,6-dimethylbenzimidazole => alpha-Ribazole. Reaction R04594. No gene is listed for this step.
Step 8: Adenosine-GDP-cobinamide + alpha-Ribazole => Cobamide coenzyme. Cobamide coenzyme + GMP <=> Adenosine-GDP-cobinamide + alpha-Ribazole (R05223, EC 2.7.8.26). Catalysed by adenosylcobinamide-GDP ribazoletransferase: cobS (C4E04_13930).

Reaction sequence 9 (genes listed for only part of it):
Step 1: GTP => 2,5-Diamino-6-(5-phospho-D-ribosylamino)pyrimidin-4(3H)-one. GTP + 4 H2O <=> Formate + 2,5-Diamino-6-(5-phospho-D-ribosylamino)pyrimidin-4(3H)-one + 2 Orthophosphate (R00425, EC 3.5.4.25). Catalysed by GTP cyclohydrolase II: C4E04_18860; 3,4-dihydroxy 2-butanone 4-phosphate synthase / GTP cyclohydrolase II: ribB (C4E04_06870).
Step 2: 2,5-Diamino-6-(5-phospho-D-ribosylamino)pyrimidin-4(3H)-one => 5-Amino-6-(5'-phosphoribosylamino)uracil. 2,5-Diamino-6-(5-phospho-D-ribosylamino)pyrimidin-4(3H)-one + H2O <=> 5-Amino-6-(5'-phosphoribosylamino)uracil + Ammonia (R03459, EC 3.5.4.26). Catalysed by diaminohydroxyphosphoribosylaminopyrimidine deaminase / 5-amino-6-(5-phosphoribosylamino)uracil reductase: ribD (C4E04_09645).
Step 3: 5-Amino-6-(5'-phosphoribosylamino)uracil => 5-Amino-6-(5'-phospho-D-ribitylamino)uracil. 5-Amino-6-(5'-phospho-D-ribitylamino)uracil + NADP+ <=> 5-Amino-6-(5'-phosphoribosylamino)uracil + NADPH + H+ (R03458, EC 1.1.1.193). Catalysed by diaminohydroxyphosphoribosylaminopyrimidine deaminase / 5-amino-6-(5-phosphoribosylamino)uracil reductase: ribD.
Step 4: 5-Amino-6-(5'-phospho-D-ribitylamino)uracil => 5-Amino-6-(1-D-ribitylamino)uracil. Reaction R07280. No gene is listed for this step.
Step 5: New starting compound: D-Ribulose 5-phosphate => L-3,4-Dihydroxybutan-2-one 4-phosphate. D-Ribulose 5-phosphate <=> L-3,4-Dihydroxybutan-2-one 4-phosphate + Formate (R07281, EC 4.1.99.12). Catalysed by 3,4-dihydroxy 2-butanone 4-phosphate synthase / GTP cyclohydrolase II: ribB.
Step 6: 5-Amino-6-(1-D-ribitylamino)uracil + L-3,4-Dihydroxybutan-2-one 4-phosphate => 6,7-Dimethyl-8-(D-ribityl)lumazine. 5-Amino-6-(1-D-ribitylamino)uracil + L-3,4-Dihydroxybutan-2-one 4-phosphate <=> 6,7-Dimethyl-8-(D-ribityl)lumazine + 2 H2O + Orthophosphate (R04457, EC 2.5.1.78). Catalysed by 6,7-dimethyl-8-ribityllumazine synthase: C4E04_09655.
Step 7: 6,7-Dimethyl-8-(D-ribityl)lumazine => Riboflavin. 2 6,7-Dimethyl-8-(D-ribityl)lumazine <=> Riboflavin + 5-Amino-6-(1-D-ribitylamino)uracil (R00066, EC 2.5.1.9). Catalysed by riboflavin synthase: C4E04_09650.
Step 8: Riboflavin => FMN. ATP + Riboflavin <=> ADP + FMN (R00549, EC 2.7.1.26). Catalysed by riboflavin kinase / FMN adenylyltransferase: C4E04_04065.
Step 9: FMN => FAD. ATP + FMN <=> Diphosphate + FAD (R00161, EC 2.7.7.2). Catalysed by riboflavin kinase / FMN adenylyltransferase: C4E04_04065.

Reaction sequence 10 (genes listed for only part of it):
Step 1: Malonyl-[acyl-carrier protein] => Malonyl-[acp] methyl ester. Reaction R09543. No gene is listed for this step.
Step 2: Malonyl-[acp] methyl ester => 3-Ketoglutaryl-[acp] methyl ester. Malonyl-[acp] methyl ester + Malonyl-[acyl-carrier protein] <=> 3-Ketoglutaryl-[acp] methyl ester + CO2 + Acyl-carrier protein (R10115, EC 2.3.1.179, 2.3.1.41). Catalysed by 3-oxoacyl-[acyl-carrier-protein] synthase I: C4E04_20260; 3-oxoacyl-[acyl-carrier-protein] synthase II: fabF (C4E04_12660), C4E04_19740, C4E04_19745.
Step 3: 3-Ketoglutaryl-[acp] methyl ester => 3-Hydroxyglutaryl-[acp] methyl ester. 3-Ketoglutaryl-[acp] methyl ester + NADPH + H+ <=> 3-Hydroxyglutaryl-[acp] methyl ester + NADP+ (R10116, EC 1.1.1.100). Catalysed by 3-oxoacyl-[acyl-carrier protein] reductase: C4E04_03200, C4E04_07315, C4E04_07790, fabG (C4E04_12670), C4E04_19735.
Step 4: 3-Hydroxyglutaryl-[acp] methyl ester => Enoylglutaryl-[acp] methyl ester. 3-Hydroxyglutaryl-[acp] methyl ester <=> Enoylglutaryl-[acp] methyl ester + H2O (R10117, EC 4.2.1.59). Catalysed by 3-hydroxyacyl-[acyl-carrier-protein] dehydratase: fabZ (C4E04_09425), C4E04_19750.
Step 5: Enoylglutaryl-[acp] methyl ester => Glutaryl-[acp] methyl ester. Enoylglutaryl-[acp] methyl ester + NADPH + H+ <=> Glutaryl-[acp] methyl ester + NADP+ (R10118, EC 1.3.1.10). Catalysed by enoyl-[acyl-carrier protein] reductase I: C4E04_01095, C4E04_06845, C4E04_20270.
Step 6: Glutaryl-[acp] methyl ester => 3-Ketopimeloyl-[acp] methyl ester. Glutaryl-[acp] methyl ester + Malonyl-[acyl-carrier protein] <=> 3-Ketopimeloyl-[acp] methyl ester + CO2 + Acyl-carrier protein (R10119, EC 2.3.1.179, 2.3.1.41). Catalysed by 3-oxoacyl-[acyl-carrier-protein] synthase I: C4E04_20260; 3-oxoacyl-[acyl-carrier-protein] synthase II: fabF, C4E04_19740, C4E04_19745.
Step 7: 3-Ketopimeloyl-[acp] methyl ester => 3-Hydroxypimeloyl-[acp] methyl ester. 3-Ketopimeloyl-[acp] methyl ester + NADPH + H+ <=> 3-Hydroxypimeloyl-[acp] methyl ester + NADP+ (R10120, EC 1.1.1.100). Catalysed by 3-oxoacyl-[acyl-carrier protein] reductase: C4E04_03200, C4E04_07315, C4E04_07790, fabG, C4E04_19735.
Step 8: 3-Hydroxypimeloyl-[acp] methyl ester => Enoylpimeloyl-[acp] methyl ester. 3-Hydroxypimeloyl-[acp] methyl ester <=> Enoylpimeloyl-[acp] methyl ester + H2O (R10121, EC 4.2.1.59). Catalysed by 3-hydroxyacyl-[acyl-carrier-protein] dehydratase: fabZ, C4E04_19750.
Step 9: Enoylpimeloyl-[acp] methyl ester => Pimeloyl-[acyl-carrier protein] methyl ester. Enoylpimeloyl-[acp] methyl ester + NADPH + H+ <=> Pimeloyl-[acyl-carrier protein] methyl ester + NADP+ (R10122, EC 1.3.1.10). Catalysed by enoyl-[acyl-carrier protein] reductase I: C4E04_01095, C4E04_06845, C4E04_20270.
Step 10: Pimeloyl-[acyl-carrier protein] methyl ester => Pimeloyl-[acyl-carrier protein]. Reaction R09725. No gene is listed for this step.

Reaction sequence 11 (genes listed for only part of it):
Step 1: Chorismate <=> 4-Hydroxybenzoate. Reaction R01302. No gene is listed for this step.
Step 2: 4-Hydroxybenzoate + all-trans-Polyprenyl diphosphate => 4-Hydroxy-3-polyprenylbenzoate. all-trans-Polyprenyl diphosphate + 4-Hydroxybenzoate <=> 4-Hydroxy-3-polyprenylbenzoate + Diphosphate (R05000, EC 2.5.1.39). Catalysed by 4-hydroxybenzoate polyprenyltransferase: C4E04_15155.
Step 3: 4-Hydroxy-3-polyprenylbenzoate => 2-Polyprenylphenol. 2-Polyprenylphenol + CO2 <=> 4-Hydroxy-3-polyprenylbenzoate (R04985, EC 4.1.1.98). Catalysed by 4-hydroxy-3-polyprenylbenzoate decarboxylase: C4E04_15860; flavin prenyltransferase: C4E04_15865.
Step 4: 2-Polyprenylphenol => 2-Polyprenyl-6-hydroxyphenol. 2-Polyprenylphenol + Prephenate + Acceptor <=> 2-Polyprenyl-6-hydroxyphenol + Phenylpyruvate + CO2 + Reduced acceptor (R13439, EC 1.97.1.15). Catalysed by 2-(all-trans-polyprenyl)phenol 6-hydroxylase (prephenate) UbiU: C4E04_15850; 2-(all-trans-polyprenyl)phenol 6-hydroxylase (prephenate) UbiV: C4E04_15845.
Step 5: 2-Polyprenyl-6-hydroxyphenol => 2-Polyprenyl-6-methoxyphenol. 2-Polyprenyl-6-hydroxyphenol + S-Adenosyl-L-methionine <=> 2-Polyprenyl-6-methoxyphenol + S-Adenosyl-L-homocysteine (R08769, EC 2.1.1.222). Catalysed by 2-polyprenyl-6-hydroxyphenyl methylase / 3-demethylubiquinone-9 3-methyltransferase: C4E04_02740.
Step 6: 2-Polyprenyl-6-methoxyphenol => 2-Methoxy-6-all-trans-polyprenyl-1,4-benzoquinol. 2-Polyprenyl-6-methoxyphenol + Prephenate + Acceptor <=> 2-Methoxy-6-all-trans-polyprenyl-1,4-benzoquinol + Phenylpyruvate + CO2 + Reduced acceptor (R13440, EC 1.97.1.15). Catalysed by 2-(all-trans-polyprenyl)phenol 6-hydroxylase (prephenate) UbiU: C4E04_15850; 2-(all-trans-polyprenyl)phenol 6-hydroxylase (prephenate) UbiV: C4E04_15845.
Step 7: 2-Methoxy-6-all-trans-polyprenyl-1,4-benzoquinol => 5-Methoxy-2-methyl-3-(all-trans-polyprenyl)benzene-1,4-diol. S-Adenosyl-L-methionine + 2-Methoxy-6-all-trans-polyprenyl-1,4-benzoquinol <=> S-Adenosyl-L-homocysteine + 5-Methoxy-2-methyl-3-(all-trans-polyprenyl)benzene-1,4-diol (R09737, EC 2.1.1.201). Catalysed by demethylmenaquinone methyltransferase / 2-methoxy-6-polyprenyl-1,4-benzoquinol methylase: C4E04_01555.
Step 8: 5-Methoxy-2-methyl-3-(all-trans-polyprenyl)benzene-1,4-diol => 3-Demethylubiquinol. 5-Methoxy-2-methyl-3-(all-trans-polyprenyl)benzene-1,4-diol + Prephenate + Acceptor <=> 3-Demethylubiquinol + Phenylpyruvate + CO2 + Reduced acceptor (R13441, EC 1.97.1.15). Catalysed by 2-(all-trans-polyprenyl)phenol 6-hydroxylase (prephenate) UbiU: C4E04_15850; 2-(all-trans-polyprenyl)phenol 6-hydroxylase (prephenate) UbiV: C4E04_15845.
Step 9: 3-Demethylubiquinol => Ubiquinol. S-Adenosyl-L-methionine + 3-Demethylubiquinol <=> S-Adenosyl-L-homocysteine + Ubiquinol (R12657, EC 2.1.1.64). Catalysed by 2-polyprenyl-6-hydroxyphenyl methylase / 3-demethylubiquinone-9 3-methyltransferase: C4E04_02740.

Reaction sequence 12:
Step 1: L-Glutamine => Carbamoyl phosphate. 2 ATP + L-Glutamine + HCO3- + H2O <=> 2 ADP + Orthophosphate + L-Glutamate + Carbamoyl phosphate (R00575, EC 6.3.5.5). Catalysed by carbamoyl-phosphate synthase large subunit: C4E04_05870; carbamoyl-phosphate synthase small subunit: C4E04_05905.
Step 2: Carbamoyl phosphate => N-Carbamoyl-L-aspartate. Carbamoyl phosphate + L-Aspartate <=> Orthophosphate + N-Carbamoyl-L-aspartate (R01397, EC 2.1.3.2). Catalysed by aspartate carbamoyltransferase catalytic subunit: pyrB (C4E04_11450).
Step 3: N-Carbamoyl-L-aspartate => (S)-Dihydroorotate. (S)-Dihydroorotate + H2O <=> N-Carbamoyl-L-aspartate (R01993, EC 3.5.2.3). Catalysed by dihydroorotase: C4E04_06760, C4E04_11445, C4E04_18455.
Step 4: (S)-Dihydroorotate => Orotate. (S)-Dihydroorotate + Quinone <=> Orotate + Hydroquinone (R01868, EC 1.3.5.2). Catalysed by dihydroorotate dehydrogenase: C4E04_16685.
Step 5: Orotate + 5-Phospho-alpha-D-ribose 1-diphosphate => Orotidine 5'-phosphate. Orotidine 5'-phosphate + Diphosphate <=> Orotate + 5-Phospho-alpha-D-ribose 1-diphosphate (R01870, EC 2.4.2.10). Catalysed by orotate phosphoribosyltransferase: C4E04_12715.
Step 6: Orotidine 5'-phosphate => UMP. Orotidine 5'-phosphate <=> UMP + CO2 (R00965, EC 4.1.1.23). Catalysed by orotidine-5'-phosphate decarboxylase: C4E04_16065.

Reaction sequence 13 (genes listed for only part of it):
Step 1: D-Erythrose 4-phosphate <=> 4-Phospho-D-erythronate. Reaction R01825. No gene is listed for this step.
Step 2: 4-Phospho-D-erythronate <=> 2-Oxo-3-hydroxy-4-phosphobutanoate. Reaction R04210. No gene is listed for this step.
Step 3: 2-Oxo-3-hydroxy-4-phosphobutanoate <=> O-Phospho-4-hydroxy-L-threonine. O-Phospho-4-hydroxy-L-threonine + 2-Oxoglutarate <=> 2-Oxo-3-hydroxy-4-phosphobutanoate + L-Glutamate (R05085, EC 2.6.1.52). Catalysed by phosphoserine aminotransferase: C4E04_17050.
Step 4: O-Phospho-4-hydroxy-L-threonine => 2-Amino-3-oxo-4-phosphonooxybutyrate. O-Phospho-4-hydroxy-L-threonine + NAD+ <=> 2-Amino-3-oxo-4-phosphonooxybutyrate + NADH + H+ (R05681, EC 1.1.1.262). Catalysed by 4-hydroxythreonine-4-phosphate dehydrogenase: C4E04_12635.
Step 5: 2-Amino-3-oxo-4-phosphonooxybutyrate => 3-Amino-2-oxopropyl phosphate. 2-Amino-3-oxo-4-phosphonooxybutyrate <=> 3-Amino-2-oxopropyl phosphate + CO2 (R07406, EC 1.1.1.262). Catalysed by 4-hydroxythreonine-4-phosphate dehydrogenase: C4E04_12635.
Step 6: 3-Amino-2-oxopropyl phosphate => Pyridoxine phosphate. 3-Amino-2-oxopropyl phosphate + 1-Deoxy-D-xylulose 5-phosphate <=> Pyridoxine phosphate + Orthophosphate + 2 H2O (R05838, EC 2.6.99.2). Catalysed by pyridoxine 5-phosphate synthase: C4E04_09535.
Step 7: Pyridoxine phosphate => Pyridoxal phosphate. Pyridoxine phosphate + Oxygen <=> Hydrogen peroxide + Pyridoxal phosphate (R00278, EC 1.4.3.5). Catalysed by pyridoxamine 5'-phosphate oxidase: pdxH (C4E04_06830).

Reaction sequence 14 (genes listed for only part of it):
Step 1: Tetrahydrofolate => 5,10-Methylenetetrahydrofolate. 5,10-Methylenetetrahydrofolate + Glycine + H2O <=> Tetrahydrofolate + L-Serine (R00945, EC 2.1.2.1). Catalysed by glycine hydroxymethyltransferase: glyA (C4E04_09635).
Step 2: 5,10-Methylenetetrahydrofolate <=> 5,10-Methenyltetrahydrofolate. 5,10-Methylenetetrahydrofolate + NADP+ <=> 5,10-Methenyltetrahydrofolate + NADPH (R01220, EC 1.5.1.5). Catalysed by methylenetetrahydrofolate dehydrogenase (NADP+) / methenyltetrahydrofolate cyclohydrolase: C4E04_02035.
Step 3: 5,10-Methenyltetrahydrofolate <=> 10-Formyltetrahydrofolate. 5,10-Methenyltetrahydrofolate + H2O <=> 10-Formyltetrahydrofolate + H+ (R01655, EC 3.5.4.9). Catalysed by methylenetetrahydrofolate dehydrogenase (NADP+) / methenyltetrahydrofolate cyclohydrolase: C4E04_02035.
Step 4: 10-Formyltetrahydrofolate => Tetrahydrofolate. Reaction R00943. No gene is listed for this step.

Further reactions:
Hydrogenobyrinate a,c diamide => Cob(II)yrinate a,c diamide. Hydrogenobyrinate a,c diamide + Cobalt ion + ATP + H2O <=> Cob(II)yrinate a,c diamide + Orthophosphate + ADP + H+ (R05227, EC 6.6.1.2). Catalysed by cobaltochelatase CobS: cobS (C4E04_02225); cobaltochelatase CobT: cobT (C4E04_02230).
4-Amino-5-hydroxymethyl-2-methylpyrimidine diphosphate + 2-(2-Carboxy-4-methylthiazol-5-yl)ethyl phosphate => Thiamin monophosphate. 4-Amino-5-hydroxymethyl-2-methylpyrimidine diphosphate + 2-(2-Carboxy-4-methylthiazol-5-yl)ethyl phosphate <=> Thiamin monophosphate + Diphosphate + CO2 (R10712, EC 2.5.1.3). Catalysed by thiamine-phosphate pyrophosphorylase: C4E04_17245.
Thiamin monophosphate => Thiamin diphosphate. ATP + Thiamin monophosphate <=> ADP + Thiamin diphosphate (R00617, EC 2.7.4.16). Catalysed by thiamine-monophosphate kinase: thiL (C4E04_09665).
Demethylmenaquinol => Menaquinol. Demethylmenaquinol + S-Adenosyl-L-methionine <=> Menaquinol + S-Adenosyl-L-homocysteine (R09736, EC 2.1.1.163). Catalysed by demethylmenaquinone methyltransferase / 2-methoxy-6-polyprenyl-1,4-benzoquinol methylase: C4E04_01555.
2-Polyprenyl-6-methoxyphenol => 2-Methoxy-6-all-trans-polyprenyl-1,4-benzoquinol. 2-Polyprenyl-6-methoxyphenol + Oxygen <=> 2-Methoxy-6-all-trans-polyprenyl-1,4-benzoquinol + H2O (R12658, EC 1.14.13.-). Catalysed by 2-octaprenyl-6-methoxyphenol hydroxylase: C4E04_10680, C4E04_20290.
Coproporphyrin III => Fe-coproporphyrin III. Fe-coproporphyrin III + 2 H+ <=> Coproporphyrin III + Fe2+ (R11329, EC 4.99.1.9). Catalysed by protoporphyrin/coproporphyrin ferrochelatase: C4E04_17535.
L-Tryptophan => L-Formylkynurenine. L-Tryptophan + Oxygen <=> L-Formylkynurenine (R00678, EC 1.13.11.11). Catalysed by tryptophan 2,3-dioxygenase: kynA (C4E04_18975).
L-Formylkynurenine => L-Kynurenine. L-Formylkynurenine + H2O <=> Formate + L-Kynurenine (R01959, EC 3.5.1.9). Catalysed by arylformamidase: C4E04_11030.
Nicotinate D-ribonucleotide => Deamino-NAD+. ATP + Nicotinate D-ribonucleotide <=> Diphosphate + Deamino-NAD+ (R03005, EC 2.7.7.18). Catalysed by nicotinate-nucleotide adenylyltransferase: C4E04_18260.
Deamino-NAD+ => NAD+. ATP + Deamino-NAD+ + Ammonia <=> AMP + Diphosphate + NAD+ (R00189, EC 6.3.1.5). Catalysed by NAD+ synthase: C4E04_13245.
Glycine => 5-Aminolevulinate. Succinyl-CoA + Glycine <=> 5-Aminolevulinate + CoA + CO2 (R00830, EC 2.3.1.37). Catalysed by 5-aminolevulinate synthase: hemA (C4E04_16360).
Dihydropteroate => Dihydrofolate. ATP + Dihydropteroate + L-Glutamate <=> ADP + Orthophosphate + Dihydrofolate (R02237, EC 6.3.2.12, 6.3.2.17). Catalysed by dihydrofolate synthase / folylpolyglutamate synthase: C4E04_19505.
Dihydrofolate <=> Tetrahydrofolate. Tetrahydrofolate + NAD+ <=> Dihydrofolate + NADH + H+ (R00936, EC 1.5.1.3). Catalysed by dihydrofolate reductase: C4E04_05670.
Dihydrofolate <=> Tetrahydrofolate. Tetrahydrofolate + NADP+ <=> Dihydrofolate + NADPH + H+ (R00939, EC 1.5.1.3). Catalysed by dihydrofolate reductase: C4E04_05670.
D-Glucose 1-phosphate => UDP-glucose. UTP + D-Glucose 1-phosphate <=> Diphosphate + UDP-glucose (R00289, EC 2.7.7.9). Catalysed by UTP--glucose-1-phosphate uridylyltransferase: C4E04_17510.
UDP-glucose => UDP-glucuronate. UDP-glucose + H2O + 2 NAD+ <=> UDP-glucuronate + 2 NADH + 2 H+ (R00286, EC 1.1.1.22). Catalysed by UDPglucose 6-dehydrogenase: C4E04_13515.
L-Gulonate => L-Gulono-1,4-lactone. L-Gulono-1,4-lactone + H2O <=> L-Gulonate (R02933, EC 3.1.1.17). Catalysed by gluconolactonase: C4E04_07580.
2-Dehydropantoate => (R)-Pantoate. (R)-Pantoate + NADP+ <=> 2-Dehydropantoate + NADPH + H+ (R02472, EC 1.1.1.169). Catalysed by 2-dehydropantoate 2-reductase: C4E04_01895, C4E04_14665.
Pimeloyl-[acyl-carrier protein] => 8-Amino-7-oxononanoate. Pimeloyl-[acyl-carrier protein] + L-Alanine <=> 8-Amino-7-oxononanoate + Acyl-carrier protein + CO2 (R10124, EC 2.3.1.47). Catalysed by 8-amino-7-oxononanoate synthase: C4E04_04150.
Pimeloyl-CoA => 8-Amino-7-oxononanoate. Pimeloyl-CoA + L-Alanine <=> 8-Amino-7-oxononanoate + CoA + CO2 (R03210, EC 2.3.1.47). Catalysed by 8-amino-7-oxononanoate synthase: C4E04_04150.
L-Valine <=> 3-Methyl-2-oxobutanoic acid. L-Valine + 2-Oxoglutarate <=> 3-Methyl-2-oxobutanoic acid + L-Glutamate (R01214, EC 2.6.1.42). Catalysed by branched-chain amino acid aminotransferase: C4E04_05285, C4E04_13425.
3-Aminopropanal => beta-Alanine. 3-Aminopropanal + NAD+ + H2O <=> beta-Alanine + NADH + H+ (R00904, EC 1.2.1.3). Catalysed by aldehyde dehydrogenase (NAD+): C4E04_07795, C4E04_14285, C4E04_15405.
7,8-Dihydroneopterin 3'-triphosphate => 7,8-Dihydroneopterin. 7,8-Dihydroneopterin 3'-triphosphate + 3 H2O <=> 7,8-Dihydroneopterin + 3 Orthophosphate (R04620, EC 3.1.3.1). Catalysed by alkaline phosphatase D: C4E04_07480.
Phylloquinone => Phylloquinol. Phylloquinone + NADH + H+ <=> Phylloquinol + NAD+ (R03816, EC 1.6.5.2). Catalysed by NAD(P)H dehydrogenase (quinone): C4E04_14460.
Heme => Heme O. Heme + H2O + trans,trans-Farnesyl diphosphate <=> Heme O + Diphosphate (R07411, EC 2.5.1.141). Catalysed by heme o synthase: C4E04_14820.
Heme O => Heme A. Heme O + H2O + 2 Acceptor <=> Heme A + 2 Reduced acceptor (R07412, EC 1.17.99.9). Catalysed by heme a synthase: C4E04_09850.
GTP => 7,8-Dihydroneopterin 3'-triphosphate. GTP + H2O <=> 7,8-Dihydroneopterin 3'-triphosphate + Formate (R00424, EC 3.5.4.16). Catalysed by GTP cyclohydrolase IA: C4E04_00430, folE (C4E04_12815).
7,8-Dihydroneopterin 3'-triphosphate => 6-Pyruvoyltetrahydropterin. 7,8-Dihydroneopterin 3'-triphosphate <=> 6-Pyruvoyltetrahydropterin + Triphosphate (R04286, EC 4.2.3.12). Catalysed by 6-pyruvoyltetrahydropterin/6-carboxytetrahydropterin synthase: C4E04_00425.
4-Methyl-5-(2-phosphooxyethyl)thiazole + 4-Amino-5-hydroxymethyl-2-methylpyrimidine diphosphate => Thiamin monophosphate. 4-Amino-5-hydroxymethyl-2-methylpyrimidine diphosphate + 4-Methyl-5-(2-phosphooxyethyl)thiazole <=> Diphosphate + Thiamin monophosphate (R03223, EC 2.5.1.3). Catalysed by thiamine-phosphate pyrophosphorylase: C4E04_17245.
Menaquinone => Menaquinol. Menaquinone + H+ + NADH <=> Menaquinol + NAD+ (R02964, EC 1.6.5.2). Catalysed by NAD(P)H dehydrogenase (quinone): C4E04_14460.
NAD+ => NADP+. ATP + NAD+ <=> ADP + NADP+ (R00104, EC 2.7.1.23). Catalysed by NAD+ kinase: C4E04_07855.
Dihydrofolate <=> Folate. Dihydrofolate + NAD+ <=> Folate + NADH + H+ (R02235, EC 1.5.1.3). Catalysed by dihydrofolate reductase: C4E04_05670.
Folate => Tetrahydrofolate. Tetrahydrofolate + 2 NAD+ <=> Folate + 2 NADH + 2 H+ (R00937, EC 1.5.1.3). Catalysed by dihydrofolate reductase: C4E04_05670.
Tetrahydrofolate <=> THF-L-glutamate. ATP + Tetrahydrofolate + L-Glutamate <=> ADP + Orthophosphate + THF-L-glutamate (R00942, EC 6.3.2.17). Catalysed by dihydrofolate synthase / folylpolyglutamate synthase: C4E04_19505.
Folate => Tetrahydrofolate. Tetrahydrofolate + 2 NADP+ <=> Folate + 2 NADPH + 2 H+ (R00940, EC 1.5.1.3). Catalysed by dihydrofolate reductase: C4E04_05670.
Dihydrofolate <=> Folate. Dihydrofolate + NADP+ <=> Folate + NADPH + H+ (R02236, EC 1.5.1.3). Catalysed by dihydrofolate reductase: C4E04_05670.
UDP-glucuronate <=> UDP-D-galacturonate (R01385, EC 5.1.3.6). Catalysed by UDP-glucuronate 4-epimerase: C4E04_20670.
Enzyme N6-(dihydrolipoyl)lysine <=> Enzyme N6-(lipoyl)lysine. Enzyme N6-(dihydrolipoyl)lysine + NAD+ <=> Enzyme N6-(lipoyl)lysine + NADH + H+ (R07618, EC 1.8.1.4). Catalysed by dihydrolipoyl dehydrogenase: C4E04_02115, lpdA (C4E04_10005), lpdA (C4E04_15780).
Pyridoxal <=> Pyridoxal phosphate. ATP + Pyridoxal <=> ADP + Pyridoxal phosphate (R00174, EC 2.7.1.35). Catalysed by pyridoxine kinase: C4E04_05815.
L-Methionine => S-Adenosyl-L-methionine. Orthophosphate + Diphosphate + S-Adenosyl-L-methionine <=> ATP + L-Methionine + H2O (R00177, EC 2.5.1.6). Catalysed by S-adenosylmethionine synthetase: C4E04_20125.
Nicotinamide => Nicotinate. Nicotinamide + H2O <=> Nicotinate + Ammonia (R01268, EC 3.5.1.19). Catalysed by nicotinamidase/pyrazinamidase: C4E04_10655.
Nicotinate => Nicotinate D-ribonucleotide. Nicotinate D-ribonucleotide + Diphosphate + ADP + Orthophosphate <=> Nicotinate + 5-Phospho-alpha-D-ribose 1-diphosphate + ATP + H2O + H+ (R01724, EC 6.3.4.21). Catalysed by nicotinate phosphoribosyltransferase: pncB (C4E04_04915), C4E04_06090.
Cob(I)alamin => Cobamide coenzyme. ATP + Cob(I)alamin <=> Triphosphate + Cobamide coenzyme (R01492, EC 2.5.1.17). Catalysed by cob(I)alamin adenosyltransferase: C4E04_18175.
Pyridoxine <=> Pyridoxine phosphate. ATP + Pyridoxine <=> ADP + Pyridoxine phosphate (R01909, EC 2.7.1.35). Catalysed by pyridoxine kinase: C4E04_05815.
3-(4-Hydroxyphenyl)pyruvate => Homogentisate. 3-(4-Hydroxyphenyl)pyruvate + Oxygen <=> Homogentisate + CO2 (R02521, EC 1.13.11.27). Catalysed by 4-hydroxyphenylpyruvate dioxygenase: hppD (C4E04_12760).
L-Cysteine => [Enzyme]-S-sulfanylcysteine. [Enzyme]-cysteine + L-Cysteine <=> [Enzyme]-S-sulfanylcysteine + L-Alanine (R07460, EC 2.8.1.7). Catalysed by cysteine desulfurase: C4E04_09110.
7,8-Dihydrobiopterin => Tetrahydrobiopterin. Tetrahydrobiopterin + NADP+ <=> 7,8-Dihydrobiopterin + NADPH + H+ (R11765, EC 1.5.1.3). Catalysed by dihydrofolate reductase: C4E04_05670.
THF-polyglutamate <=> THF-polyglutamate. ATP + THF-polyglutamate(n) + L-Glutamate <=> ADP + Orthophosphate + THF-polyglutamate(n+1) (R04241, EC 6.3.2.17). Catalysed by dihydrofolate synthase / folylpolyglutamate synthase: C4E04_19505.

Other genes on the map:
C4E04_15855: sterol-binding protein [K24843]

The pathway described above: Biosynthesis of cofactors - Microvirga sp. 17 mud 1-3
KEGG pathway miv01240
Class: Pathway map

Modules complete in this genome:
Adenine ribonucleotide biosynthesis, IMP => ADP,ATP (M00049)
Pyrimidine ribonucleotide biosynthesis, UMP => UDP/UTP,CDP/CTP (M00052)
Glutathione biosynthesis, glutamate => glutathione (M00118)
Coenzyme A biosynthesis, pantothenate => CoA (M00120)
Lipoic acid biosynthesis, plants and bacteria, octanoyl-ACP => dihydrolipoyl-E2/H (M00881)
Molybdenum cofactor biosynthesis, GTP => molybdenum cofactor (M00880)
